C5-Branched dibasic acid metabolism in Cellulosimicrobium cellulans
Subsystem of 1710.44 (emmamglass/ProbioticsAndWomensHealth), a genome-scale metabolic model of Cellulosimicrobium cellulans. It holds 3 reactions and 4 genes.
The model file names no subsystems; reactions are grouped by the subsystem or pathway that their identifiers have in BiGG, VMH, KEGG or MetaCyc, so a group may be only a fragment of its pathway.
Gene identifiers with a prefix, such as rrs:RoseRS_4175, appear to be sequence matches in KEGG and can belong to other species.

1. Succinyl-CoA:citramalate CoA-transferase, EC 2.8.3.7
   S-Citramalate + Succinyl-CoA <-> Succinate + L-Citramalyl-CoA  (cytosol)
   Genes: rrs:RoseRS_4175

2. (3S)-Citramalyl-Coa Hydro-Lyase (Itaconyl-Coa-Forming), EC 4.2.1.56
   L-Citramalyl-CoA <-> Itaconyl-CoA + H2O  (cytosol)
   Genes: mip:AXH82_14610

3. Itaconate--CoA ligase (ADP-forming), EC 6.2.1.5
   Itaconate + ATP + CoA <-> ADP + Phosphate + Itaconyl-CoA  (cytosol)
   Genes: cet:B8281_17175 or cet:B8281_17180

Genes: mip:AXH82_14610, rrs:RoseRS_4175, cet:B8281_17175, cet:B8281_17180